One subsystem of AGORA 1.03 Escherichia albertii TW07627, a genome-scale metabolic model of Escherichia albertii TW07627: 4 reactions and 3 genes.

- Dimethylallyl diphosphate + Isopentenyl diphosphate -> Geranyl diphosphate + Diphosphate in the cytosol. Dimethylallyltranstransferase (EC 2.5.1.1), encoded by (g.1841.peg.2318) and (g.1841.peg.2318) and (g.1841.peg.4780).
- Geranyl diphosphate + Isopentenyl diphosphate -> Farnesyl diphosphate + Diphosphate in the cytosol. Geranyltranstransferase (EC 2.5.1.10), encoded by ((g.1841.peg.4780) and (g.1841.peg.2318) and (g.1841.peg.2318)) or ((g.1841.peg.2318)).
- Farnesyl diphosphate + Isopentenyl diphosphate -> 2-trans,6-trans,10-trans-geranylgeranyl diphosphate(3-) + Diphosphate in the cytosol. Farnesyltranstransferase (EC 2.5.1.29), encoded by g.1841.peg.4780.
- Farnesyl diphosphate + Isopentenyl diphosphate -> Diphosphate + trans,trans,cis-Geranylgeranyl diphosphate in the cytosol. Farnesyltranstransferase (Trans, Trans, Cis-Geranylgeranyl Diphosphate-Generating) (EC 2.5.1.-), encoded by g.1841.peg.2086.

Genes: g.1841.peg.2318, g.1841.peg.4780, g.1841.peg.2086

Subsystem: Cholesterol metabolism